Drug metabolism - other enzymes in [Clostridium] hylemonae (metagenomic species pangenome msp_1525)
Subsystem of Gut microbiome atlas model msp_1525, a genome-scale metabolic model of [Clostridium] hylemonae (metagenomic species pangenome msp_1525). It holds 9 reactions.
The model file names no subsystems; reactions are grouped by the subsystem or pathway that their identifiers have in BiGG, VMH, KEGG or MetaCyc, so a group may be only a fragment of its pathway.

- H2O + 5-Fluorodihydrouracil => H+ + 2-Fluoro-3-ureidopropionic acid in the cytosol. 5,6-dihydro-5-fluorouracil amidohydrolase (EC 3.5.2.2), no gene assigned.
- PRPP + 5-FU => PPi + 5-Fluorouridine monophosphate in the cytosol. 5-fluorouridine monophosphate:diphosphate (EC 2.4.2.10), no gene assigned.
- ATP + 5-Fluorouridine <=> ADP + 5-Fluorouridine monophosphate in the cytosol. ATP:5-fluorouridine 5'-phosphotransferase (EC 2.7.1.48), no gene assigned.
- PRPP + Mercaptopurine <=> PPi + 6-Thioinosine 5'-monophosphate in the cytosol. 6-thioinosine 5'-monophosphate:diphosphate (EC 2.4.2.8), no gene assigned.
- H2O + NAD + 6-Thioinosine 5'-monophosphate <=> NADH + H+ + 6-Thioxanthine 5'-monophosphate in the cytosol. 6-thioinosine 5'-monophosphate:NAD+ oxidoreductase (EC 1.1.1.205), no gene assigned.
- PRPP + 6-Methylmercaptopurine => PPi + 6-Methylthioinosine-5'-monophosphate in the cytosol. 6-methylthiopurine 5'-monophosphate ribonucleotide:diphosphate (EC 2.4.2.8), no gene assigned.
- PRPP + Thioguanine <=> PPi + 6-Thioguanosine monophosphate in the cytosol. 6-thioguanosine monophosphate:diphosphate (EC 2.4.2.8), no gene assigned.
- PPi + AMP + L-Glutamate + H+ + 6-Thioguanosine monophosphate => H2O + ATP + L-Glutamine + 6-Thioxanthine 5'-monophosphate in the cytosol. 6-thioxanthine 5'-monophosphate:L-glutamine amido-ligase (EC 6.3.5.2), no gene assigned.
- H2O + SN-38G => Glucuronate + SN-38 in the cytosol. SN38 glucuronide glucuronosohydrolase (EC 3.2.1.31), no gene assigned.